One subsystem of AGORA2 Blautia nov ERR1022378, a genome-scale metabolic model of Blautia nov ERR1022378, version 2.01: 4 reactions and 3 genes.

1. Dimethylallyltranstransferase, EC 2.5.1.1
   Dimethylallyl diphosphate + Isopentenyl diphosphate => Geranyl diphosphate + Diphosphate  (cytosol)
   Genes: ERR1022378.contigs.RAST.CDS.3472 and unknown genes

2. Geranyltranstransferase, EC 2.5.1.10
   Geranyl diphosphate + Isopentenyl diphosphate => Farnesyl diphosphate + Diphosphate  (cytosol)
   Genes: unknown genes and ERR1022378.contigs.RAST.CDS.3472

3. Farnesyltranstransferase, EC 2.5.1.29
   Farnesyl diphosphate + Isopentenyl diphosphate => 2-trans,6-trans,10-trans-geranylgeranyl diphosphate(3-) + Diphosphate  (cytosol)
   Genes: ERR1022378.contigs.RAST.CDS.2299

4. Farnesyltranstransferase (Trans, Trans, Cis-Geranylgeranyl Diphosphate-Generating), EC 2.5.1.-
   Farnesyl diphosphate + Isopentenyl diphosphate => Diphosphate + trans,trans,cis-Geranylgeranyl diphosphate  (cytosol)
   Genes: ERR1022378.contigs.RAST.CDS.993

Genes: ERR1022378.contigs.RAST.CDS.3472, ERR1022378.contigs.RAST.CDS.2299, ERR1022378.contigs.RAST.CDS.993

Subsystem: Cholesterol metabolism